Transport reactions in Homo sapiens (part 4 of 22)
Subsystem of Generic genome-scale metabolic model of Homo sapiens (QuantitativeBiology/ai-hackathon-humangem), a genome-scale metabolic model of Homo sapiens. It holds 4018 reactions and 538 genes.

reaction | equation | compartment | EC | gene rule | PMID
MAR05784: transport of glutamine and threonine (cytosol to extracellular) | glutamine [cytosol] + Na+ [extracellular] + threonine [extracellular] → glutamine [extracellular] + Na+ [cytosol] + threonine [cytosol] | several | - | SLC7A6 or SLC1A5 | 14770309, 14770310
MAR05628: transport of glutamine and valine (cytosol to extracellular) | glutamine [extracellular] + Na+ [extracellular] + valine [cytosol] → glutamine [cytosol] + Na+ [cytosol] + valine [extracellular] | several | - | SLC7A6 or SLC7A5 | 14770309, 14770310
MAR05814: transport of glutamine and isoleucine (cytosol to extracellular) | glutamine [cytosol] + isoleucine [extracellular] + Na+ [extracellular] → glutamine [extracellular] + isoleucine [cytosol] + Na+ [cytosol] | several | - | SLC7A6 | 14770309, 14770310
MAR05629: transport of glutamine and threonine (cytosol to extracellular) | glutamine [extracellular] + Na+ [extracellular] + threonine [cytosol] → glutamine [cytosol] + Na+ [cytosol] + threonine [extracellular] | several | - | SLC7A6 or SLC1A5 | 14770309, 14770310
MAR05909: transport of glutamine and lysine (cytosol to extracellular) | glutamine [cytosol] + lysine [extracellular] → glutamine [extracellular] + lysine [cytosol] | several | - | SLC7A9 and SLC7A6 and SLC3A1 | 14770309, 14770310
MAR05630: transport of glutamine and homoserine (cytosol to extracellular) | glutamine [extracellular] + homoserine [cytosol] + Na+ [extracellular] → glutamine [cytosol] + homoserine [extracellular] + Na+ [cytosol] | several | - | SLC7A6 | 14770309, 14770310
MAR05941: transport of glutamine and ornithine (cytosol to extracellular) | glutamine [cytosol] + ornithine [extracellular] → glutamine [extracellular] + ornithine [cytosol] | several | - | SLC7A9 and SLC7A6 and SLC3A1 | 14770309, 14770310
MAR05631: transport of glutamine and isoleucine (cytosol to extracellular) | glutamine [extracellular] + isoleucine [cytosol] + Na+ [extracellular] → glutamine [cytosol] + isoleucine [extracellular] + Na+ [cytosol] | several | - | SLC7A6 or SLC7A5 | 14770309, 14770310
MAR05957: transport of glutamine and histidine (cytosol to extracellular) | glutamine [cytosol] + histidine [extracellular] → glutamine [extracellular] + histidine [cytosol] | several | - | SLC7A9 and SLC7A6 and SLC3A1 | 14770309, 14770310
MAR05837: transport of glutamine and lysine (cytosol to extracellular) | glutamine [extracellular] + lysine [cytosol] + Na+ [extracellular] → glutamine [cytosol] + lysine [extracellular] + Na+ [cytosol] | several | - | SLC7A6 | 14770309, 14770310
MAR06380: transport of glutamine (cytosol to extracellular) | glutamine [extracellular] + H+ [cytosol] + Na+ [extracellular] ⇌ glutamine [cytosol] + H+ [extracellular] + Na+ [cytosol] | several | - | SLC38A5 or SLC38A3 | 12845534
MAR07643: transport of D-alanine and glutamine (cytosol to extracellular) | D-alanine [cytosol] + glutamine [extracellular] ⇌ D-alanine [extracellular] + glutamine [cytosol] | several | - | SLC7A10 and SLC3A2 | -
MAR07644: transport of D-alanine and glycine (cytosol to extracellular) | D-alanine [cytosol] + glycine [extracellular] ⇌ D-alanine [extracellular] + glycine [cytosol] | several | - | SLC7A10 and SLC3A2 | -
MAR07645: transport of D-alanine (cytosol to extracellular) | D-alanine [extracellular] + H+ [extracellular] → D-alanine [cytosol] + H+ [cytosol] | several | - | SLC36A1 | -
MAR07646: transport of D-alanine (cytosol to peroxisome) | D-alanine [cytosol] → D-alanine [peroxisome] | several | - | SLC36A1 | -
MAR08688: transport of D-alanine (cytosol to lysosome) | D-alanine [cytosol] + H+ [cytosol] ⇌ D-alanine [lysosome] + H+ [lysosome] | several | - | SLC36A1 | -
MAR09190: transport of D-alanine (cytosol to extracellular) | D-alanine [extracellular] → D-alanine [cytosol] | several | - | SLC7A10 and SLC3A2 | -
MAR05632: transport of glycine and serine (cytosol to extracellular) | glycine [cytosol] + Na+ [extracellular] + serine [extracellular] → glycine [extracellular] + Na+ [cytosol] + serine [cytosol] | several | - | SLC7A6 or SLC7A5 | 14770309, 14770310
MAR05589: transport of glycine and serine (cytosol to extracellular) | glycine [extracellular] + Na+ [extracellular] + serine [cytosol] → glycine [cytosol] + Na+ [cytosol] + serine [extracellular] | several | - | SLC7A6 or SLC7A5 | 14770309, 14770310
MAR05647: transport of glycine and methionine (cytosol to extracellular) | glycine [cytosol] + methionine [extracellular] + Na+ [extracellular] → glycine [extracellular] + methionine [cytosol] + Na+ [cytosol] | several | - | SLC7A6 or SLC7A5 | 14770309, 14770310
MAR05590: transport of glycine and methionine (cytosol to extracellular) | glycine [extracellular] + methionine [cytosol] + Na+ [extracellular] → glycine [cytosol] + methionine [extracellular] + Na+ [cytosol] | several | - | SLC7A6 or SLC7A5 | 14770309, 14770310
MAR05662: transport of glycine and tryptophan (cytosol to extracellular) | glycine [cytosol] + Na+ [extracellular] + tryptophan [extracellular] → glycine [extracellular] + Na+ [cytosol] + tryptophan [cytosol] | several | - | SLC7A6 or SLC7A5 | 14770309, 14770310
MAR05591: transport of glycine and tryptophan (cytosol to extracellular) | glycine [extracellular] + Na+ [extracellular] + tryptophan [cytosol] → glycine [cytosol] + Na+ [cytosol] + tryptophan [extracellular] | several | - | SLC7A6 or SLC7A5 | 14770309, 14770310
MAR05677: transport of glycine and phenylalanine (cytosol to extracellular) | glycine [cytosol] + Na+ [extracellular] + phenylalanine [extracellular] → glycine [extracellular] + Na+ [cytosol] + phenylalanine [cytosol] | several | - | - | 14770309, 14770310
MAR05592: transport of glycine and phenylalanine (cytosol to extracellular) | glycine [extracellular] + Na+ [extracellular] + phenylalanine [cytosol] → glycine [cytosol] + Na+ [cytosol] + phenylalanine [extracellular] | several | - | SLC7A6 or SLC7A5 | 14770309, 14770310
MAR05692: transport of glycine and tyrosine (cytosol to extracellular) | glycine [cytosol] + Na+ [extracellular] + tyrosine [extracellular] → glycine [extracellular] + Na+ [cytosol] + tyrosine [cytosol] | several | - | - | 14770309, 14770310
MAR05593: transport of glycine and tyrosine (cytosol to extracellular) | glycine [extracellular] + Na+ [extracellular] + tyrosine [cytosol] → glycine [cytosol] + Na+ [cytosol] + tyrosine [extracellular] | several | - | SLC7A5 | 14770309, 14770310
MAR05722: transport of glycine and leucine (cytosol to extracellular) | glycine [cytosol] + leucine [extracellular] + Na+ [extracellular] → glycine [extracellular] + leucine [cytosol] + Na+ [cytosol] | several | - | SLC7A6 | 14770309, 14770310
MAR05595: transport of glycine and leucine (cytosol to extracellular) | glycine [extracellular] + leucine [cytosol] + Na+ [extracellular] → glycine [cytosol] + leucine [extracellular] + Na+ [cytosol] | several | - | SLC7A6 or SLC7A5 | 14770309, 14770310
MAR05737: transport of glycine and proline (cytosol to extracellular) | glycine [cytosol] + Na+ [extracellular] + proline [extracellular] → glycine [extracellular] + Na+ [cytosol] + proline [cytosol] | several | - | - | 14770309, 14770310
MAR05596: transport of glycine and proline (cytosol to extracellular) | glycine [extracellular] + Na+ [extracellular] + proline [cytosol] → glycine [cytosol] + Na+ [cytosol] + proline [extracellular] | several | - | SLC7A6 or SLC7A5 | 14770309, 14770310
MAR05767: transport of glycine and valine (cytosol to extracellular) | glycine [cytosol] + Na+ [extracellular] + valine [extracellular] → glycine [extracellular] + Na+ [cytosol] + valine [cytosol] | several | - | SLC7A6 | 14770309, 14770310
MAR05598: transport of glycine and valine (cytosol to extracellular) | glycine [extracellular] + Na+ [extracellular] + valine [cytosol] → glycine [cytosol] + Na+ [cytosol] + valine [extracellular] | several | - | SLC7A6 or SLC7A5 | 14770309, 14770310
MAR05782: transport of glycine and threonine (cytosol to extracellular) | glycine [cytosol] + Na+ [extracellular] + threonine [extracellular] → glycine [extracellular] + Na+ [cytosol] + threonine [cytosol] | several | - | SLC7A6 | 14770309, 14770310
MAR05599: transport of glycine and threonine (cytosol to extracellular) | glycine [extracellular] + Na+ [extracellular] + threonine [cytosol] → glycine [cytosol] + Na+ [cytosol] + threonine [extracellular] | several | - | - | 14770309, 14770310
MAR05797: transport of glycine and homoserine (cytosol to extracellular) | glycine [cytosol] + homoserine [extracellular] + Na+ [extracellular] → glycine [extracellular] + homoserine [cytosol] + Na+ [cytosol] | several | - | - | 14770309, 14770310
MAR05600: transport of glycine and homoserine (cytosol to extracellular) | glycine [extracellular] + homoserine [cytosol] + Na+ [extracellular] → glycine [cytosol] + homoserine [extracellular] + Na+ [cytosol] | several | - | SLC7A5 | 14770309, 14770310
MAR05812: transport of glycine and isoleucine (cytosol to extracellular) | glycine [cytosol] + isoleucine [extracellular] + Na+ [extracellular] → glycine [extracellular] + isoleucine [cytosol] + Na+ [cytosol] | several | - | SLC7A6 | 14770309, 14770310
MAR05601: transport of glycine and isoleucine (cytosol to extracellular) | glycine [extracellular] + isoleucine [cytosol] + Na+ [extracellular] → glycine [cytosol] + isoleucine [extracellular] + Na+ [cytosol] | several | - | SLC7A6 or SLC7A5 | 14770309, 14770310
MAR05939: transport of glycine and ornithine (cytosol to extracellular) | glycine [cytosol] + ornithine [extracellular] → glycine [extracellular] + ornithine [cytosol] | several | - | SLC7A9 and SLC7A6 and SLC3A1 | 14770309, 14770310
MAR05829: transport of glycine and ornithine (cytosol to extracellular) | glycine [extracellular] + Na+ [extracellular] + ornithine [cytosol] → glycine [cytosol] + Na+ [cytosol] + ornithine [extracellular] | several | - | SLC7A6 | 14770309, 14770310
MAR05955: transport of glycine and histidine (cytosol to extracellular) | glycine [cytosol] + histidine [extracellular] → glycine [extracellular] + histidine [cytosol] | several | - | SLC7A9 and SLC7A6 and SLC3A1 | 14770309, 14770310
MAR05830: transport of glycine and histidine (cytosol to extracellular) | glycine [extracellular] + histidine [cytosol] + Na+ [extracellular] → glycine [cytosol] + histidine [extracellular] + Na+ [cytosol] | several | - | SLC7A6 | 14770309, 14770310
MAR07737: transport of glycine (cytosol to extracellular) | ATP [cytosol] + 3 glycine [cytosol] + H2O [cytosol] → ADP [cytosol] + 3 glycine [extracellular] + H+ [cytosol] + Pi [cytosol] | several | - | SLC32A1 | -
MAR06371: transport of glycine (cytosol to extracellular) | glycine [extracellular] + H+ [extracellular] → glycine [cytosol] + H+ [cytosol] | several | - | SLC36A1 or SLC36A3 or SLC36A2 | 12748860
MAR08734: transport of D-serine and glycine (cytosol to extracellular) | D-serine [cytosol] + glycine [extracellular] ⇌ D-serine [extracellular] + glycine [cytosol] | several | - | SLC7A10 and SLC3A2 | -
MAR08733: transport of D-serine and glutamine (cytosol to extracellular) | D-serine [cytosol] + glutamine [extracellular] ⇌ D-serine [extracellular] + glutamine [cytosol] | several | - | SLC7A10 and SLC3A2 | -
MAR09191: transport of D-serine (cytosol to extracellular) | D-serine [extracellular] → D-serine [cytosol] | several | - | SLC7A10 and SLC3A2 | -
MAR09606: transport of glycine (cytosol to extracellular) | glycine [extracellular] + H+ [cytosol] + Na+ [extracellular] → glycine [cytosol] + H+ [extracellular] + Na+ [cytosol] | several | - | SLC38A5 | -
MAR09616: transport of chloride and glycine (cytosol to extracellular) | chloride [extracellular] + glycine [extracellular] + Na+ [extracellular] → chloride [cytosol] + glycine [cytosol] + Na+ [cytosol] | several | - | SLC6A5 or SLC6A9 | -
MAR05585: transport of histidine and ornithine (cytosol to extracellular) | histidine [cytosol] + ornithine [extracellular] ⇌ histidine [extracellular] + ornithine [cytosol] | several | - | SLC7A6 or SLC7A5 | 14770309, 14770310
MAR05958: transport of histidine and serine (cytosol to extracellular) | histidine [extracellular] + serine [cytosol] → histidine [cytosol] + serine [extracellular] | several | - | SLC7A9 and SLC7A6 and SLC3A1 | 14770309, 14770310
MAR05840: transport of glutamine and histidine (cytosol to extracellular) | glutamine [extracellular] + histidine [cytosol] + Na+ [extracellular] → glutamine [cytosol] + histidine [extracellular] + Na+ [cytosol] | several | - | SLC7A6 | 14770309, 14770310
MAR05959: transport of histidine and methionine (cytosol to extracellular) | histidine [extracellular] + methionine [cytosol] → histidine [cytosol] + methionine [extracellular] | several | - | SLC7A9 and SLC7A6 and SLC3A1 | 14770309, 14770310
MAR05845: transport of histidine and serine (cytosol to extracellular) | histidine [cytosol] + Na+ [extracellular] + serine [extracellular] → histidine [extracellular] + Na+ [cytosol] + serine [cytosol] | several | - | SLC7A6 | 14770309, 14770310
MAR05960: transport of histidine and tryptophan (cytosol to extracellular) | histidine [extracellular] + tryptophan [cytosol] → histidine [cytosol] + tryptophan [extracellular] | several | - | SLC7A9 and SLC7A6 and SLC3A1 | 14770309, 14770310
MAR05850: transport of histidine and methionine (cytosol to extracellular) | histidine [cytosol] + methionine [extracellular] + Na+ [extracellular] → histidine [extracellular] + methionine [cytosol] + Na+ [cytosol] | several | - | SLC7A6 | 14770309, 14770310
MAR05961: transport of histidine and phenylalanine (cytosol to extracellular) | histidine [extracellular] + phenylalanine [cytosol] → histidine [cytosol] + phenylalanine [extracellular] | several | - | SLC7A9 and SLC7A6 and SLC3A1 | 14770309, 14770310
MAR05855: transport of histidine and tryptophan (cytosol to extracellular) | histidine [cytosol] + Na+ [extracellular] + tryptophan [extracellular] → histidine [extracellular] + Na+ [cytosol] + tryptophan [cytosol] | several | - | SLC7A6 | 14770309, 14770310
MAR05962: transport of histidine and tyrosine (cytosol to extracellular) | histidine [extracellular] + tyrosine [cytosol] → histidine [cytosol] + tyrosine [extracellular] | several | - | SLC7A9 and SLC7A6 and SLC3A1 | 14770309, 14770310
MAR05860: transport of histidine and phenylalanine (cytosol to extracellular) | histidine [cytosol] + Na+ [extracellular] + phenylalanine [extracellular] → histidine [extracellular] + Na+ [cytosol] + phenylalanine [cytosol] | several | - | SLC7A6 | 14770309, 14770310
MAR05964: transport of histidine and leucine (cytosol to extracellular) | histidine [extracellular] + leucine [cytosol] → histidine [cytosol] + leucine [extracellular] | several | - | SLC7A9 and SLC7A6 and SLC3A1 | 14770309, 14770310
MAR05865: transport of histidine and tyrosine (cytosol to extracellular) | histidine [cytosol] + Na+ [extracellular] + tyrosine [extracellular] → histidine [extracellular] + Na+ [cytosol] + tyrosine [cytosol] | several | - | SLC7A6 | 14770309, 14770310
MAR05965: transport of histidine and proline (cytosol to extracellular) | histidine [extracellular] + proline [cytosol] → histidine [cytosol] + proline [extracellular] | several | - | SLC7A9 and SLC7A6 and SLC3A1 | 14770309, 14770310
MAR05870: transport of cysteine and histidine (cytosol to extracellular) | cysteine [extracellular] + histidine [cytosol] + Na+ [extracellular] → cysteine [cytosol] + histidine [extracellular] + Na+ [cytosol] | several | - | SLC7A6 | 14770309, 14770310
MAR05966: transport of asparagine and histidine (cytosol to extracellular) | asparagine [cytosol] + histidine [extracellular] → asparagine [extracellular] + histidine [cytosol] | several | - | SLC7A9 and SLC7A6 and SLC3A1 | 14770309, 14770310
MAR05875: transport of histidine and leucine (cytosol to extracellular) | histidine [cytosol] + leucine [extracellular] + Na+ [extracellular] → histidine [extracellular] + leucine [cytosol] + Na+ [cytosol] | several | - | SLC7A6 | 14770309, 14770310
MAR05967: transport of histidine and valine (cytosol to extracellular) | histidine [extracellular] + valine [cytosol] → histidine [cytosol] + valine [extracellular] | several | - | SLC7A9 and SLC7A6 and SLC3A1 | 14770309, 14770310
MAR05880: transport of histidine and proline (cytosol to extracellular) | histidine [cytosol] + Na+ [extracellular] + proline [extracellular] → histidine [extracellular] + Na+ [cytosol] + proline [cytosol] | several | - | SLC7A6 | 14770309, 14770310
MAR05968: transport of histidine and threonine (cytosol to extracellular) | histidine [extracellular] + threonine [cytosol] → histidine [cytosol] + threonine [extracellular] | several | - | SLC7A9 and SLC7A6 and SLC3A1 | 14770309, 14770310
MAR05890: transport of histidine and valine (cytosol to extracellular) | histidine [cytosol] + Na+ [extracellular] + valine [extracellular] → histidine [extracellular] + Na+ [cytosol] + valine [cytosol] | several | - | SLC7A6 | 14770309, 14770310
MAR05969: transport of histidine and homoserine (cytosol to extracellular) | histidine [extracellular] + homoserine [cytosol] → histidine [cytosol] + homoserine [extracellular] | several | - | SLC7A9 and SLC7A6 and SLC3A1 | 14770309, 14770310
MAR05895: transport of histidine and threonine (cytosol to extracellular) | histidine [cytosol] + Na+ [extracellular] + threonine [extracellular] → histidine [extracellular] + Na+ [cytosol] + threonine [cytosol] | several | - | SLC7A6 | 14770309, 14770310
MAR05970: transport of histidine and isoleucine (cytosol to extracellular) | histidine [extracellular] + isoleucine [cytosol] → histidine [cytosol] + isoleucine [extracellular] | several | - | SLC7A9 and SLC7A6 and SLC3A1 | 14770309, 14770310
MAR05900: transport of histidine and homoserine (cytosol to extracellular) | histidine [cytosol] + homoserine [extracellular] + Na+ [extracellular] → histidine [extracellular] + homoserine [cytosol] + Na+ [cytosol] | several | - | SLC7A6 | 14770309, 14770310
MAR06384: transport of histidine (cytosol to extracellular) | H+ [cytosol] + histidine [extracellular] + Na+ [extracellular] → H+ [extracellular] + histidine [cytosol] + Na+ [cytosol] | several | - | SLC38A5 or SLC38A2 | 12845534
MAR05905: transport of histidine and isoleucine (cytosol to extracellular) | histidine [cytosol] + isoleucine [extracellular] + Na+ [extracellular] → histidine [extracellular] + isoleucine [cytosol] + Na+ [cytosol] | several | - | SLC7A6 | 14770309, 14770310
MAR07102: Transport of L-Histidine by Y+Lat1 Or Y+Lat2 Transporters | arginine [cytosol] + histidine [extracellular] + Na+ [extracellular] → arginine [extracellular] + histidine [cytosol] + Na+ [cytosol] | several | - | (SLC7A6 and SLC3A2) or (SLC7A7 and SLC3A2) | 11546643, 18195088
MAR09592: transport of arginine and chloride (cytosol to extracellular) | arginine [extracellular] + chloride [extracellular] + 2 Na+ [extracellular] → arginine [cytosol] + chloride [cytosol] + 2 Na+ [cytosol] | several | - | SLC6A14 | -
MAR06323: transport of arginine (cytosol to mitochondria) | arginine [cytosol] + H+ [inner mitochondria] → arginine [mitochondria] + H+ [mitochondria] | several | - | SLC25A15 or SLC25A2 | 14598172, 18406340
MAR06863: Transport of Alanine by Y+Lat1 Or Y+Lat2 with Symporter of H | alanine [extracellular] + arginine [cytosol] + H+ [extracellular] → alanine [cytosol] + arginine [extracellular] + H+ [cytosol] | several | - | (SLC7A6 and SLC3A2) or (SLC7A7 and SLC3A2) | 11546643, 18195088
MAR09871: Arginine Transport by B0At3 | arginine [extracellular] + chloride [extracellular] + Na+ [extracellular] → arginine [cytosol] + chloride [cytosol] + Na+ [cytosol] | several | - | CLTRN and SLC6A18 | -
MAR06897: Transport of Glutamine by Y+Lat1 Or Y+Lat2 with Symporter of H | arginine [cytosol] + glutamine [extracellular] + H+ [extracellular] → arginine [extracellular] + glutamine [cytosol] + H+ [cytosol] | several | - | (SLC7A6 and SLC3A2) or (SLC7A7 and SLC3A2) | 11546643, 18195088
MAR11804: Putrescine Export via Putrescine/Arginine Antiporter | arginine [extracellular] + putrescine [cytosol] → arginine [cytosol] + putrescine [extracellular] | several | 7.6.2.2 | SLC7A7 and SLC3A2 | -
MAR07105: Transport of Histidine by Y+Lat1 Or Y+Lat2 with Symporter of H | arginine [cytosol] + H+ [extracellular] + histidine [extracellular] → arginine [extracellular] + H+ [cytosol] + histidine [cytosol] | several | - | (SLC7A6 and SLC3A2) or (SLC7A7 and SLC3A2) | 11546643, 18195088
MAR11810: Transport by Y+Lat-2 into Extracellular Space | arginine [extracellular] + N1-acetylspermidine [cytosol] → arginine [cytosol] + N1-acetylspermidine [extracellular] | several | - | SLC7A6 and SLC3A2 | 18660501
MAR07151: Transport of Leucine by Y+Lat1 Or Y+Lat2 with Symporter of H | arginine [cytosol] + H+ [extracellular] + leucine [extracellular] → arginine [extracellular] + H+ [cytosol] + leucine [cytosol] | several | - | (SLC7A6 and SLC3A2) or (SLC7A7 and SLC3A2) | 11546643, 18195088
MAR01480: Transport of L-Leucine, Mitochondrial | leucine [cytosol] ⇌ leucine [mitochondria] | several | 1.1.1.28 | - | 11004451
MAR05085: transport of leucine (cytosol to extracellular) | leucine [cytosol] ⇌ leucine [extracellular] | several | - | (SLC7A8 and SLC3A2) or SLC7A5 or SLC36A1 or SLC43A1 or SLC7A7 or SLC43A2 | 12930836, 16288981, 911815, 10049700, 10574970, 11389679, 11557028, 11564694, 12824232, 14574404
MAR05315: transport of leucine (cytosol to extracellular) | leucine [extracellular] + Na+ [extracellular] → leucine [cytosol] + Na+ [cytosol] | several | - | SLC6A15 or SLC38A1 or SLC38A2 or SLC38A4 or SLC3A2 or SLC6A19 | 12930836, 17322374
MAR05109: transport of leucine (cytosol to mitochondria) | H+ [inner mitochondria] + leucine [cytosol] → H+ [mitochondria] + leucine [mitochondria] | several | - | - | -
MAR05505: transport of leucine and serine (cytosol to extracellular) | leucine [cytosol] + serine [extracellular] ⇌ leucine [extracellular] + serine [cytosol] | several | - | SLC7A5 | 14770309, 14770310
MAR05516: transport of leucine and methionine (cytosol to extracellular) | leucine [cytosol] + methionine [extracellular] ⇌ leucine [extracellular] + methionine [cytosol] | several | - | SLC7A5 and SLC3A2 | 14770309, 14770310
MAR05526: transport of leucine and tryptophan (cytosol to extracellular) | leucine [cytosol] + tryptophan [extracellular] ⇌ leucine [extracellular] + tryptophan [cytosol] | several | - | SLC7A5 | 14770309, 14770310
MAR05535: transport of leucine and phenylalanine (cytosol to extracellular) | leucine [cytosol] + phenylalanine [extracellular] ⇌ leucine [extracellular] + phenylalanine [cytosol] | several | - | SLC7A5 | 14770309, 14770310
MAR05543: transport of leucine and tyrosine (cytosol to extracellular) | leucine [cytosol] + tyrosine [extracellular] ⇌ leucine [extracellular] + tyrosine [cytosol] | several | - | SLC7A5 | 14770309, 14770310
MAR05557: transport of leucine and proline (cytosol to extracellular) | leucine [cytosol] + proline [extracellular] ⇌ leucine [extracellular] + proline [cytosol] | several | - | SLC7A5 | 14770309, 14770310
MAR05559: transport of leucine and valine (cytosol to extracellular) | leucine [cytosol] + valine [extracellular] ⇌ leucine [extracellular] + valine [cytosol] | several | - | SLC7A5 | 14770309, 14770310
MAR05560: transport of leucine and threonine (cytosol to extracellular) | leucine [cytosol] + threonine [extracellular] ⇌ leucine [extracellular] + threonine [cytosol] | several | - | SLC7A5 | 14770309, 14770310
MAR05561: transport of homoserine and leucine (cytosol to extracellular) | homoserine [cytosol] + leucine [extracellular] ⇌ homoserine [extracellular] + leucine [cytosol] | several | - | SLC7A5 | 14770309, 14770310
MAR05441: transport of homoserine (cytosol to extracellular) | homoserine [cytosol] ⇌ homoserine [extracellular] | several | - | SLC43A1 | 12930836, 16288981, 911815, 10049700, 10574970, 11389679, 11557028, 11564694, 12824232, 14574404
MAR05510: transport of homoserine and serine (cytosol to extracellular) | homoserine [cytosol] + serine [extracellular] ⇌ homoserine [extracellular] + serine [cytosol] | several | - | SLC7A5 | 14770309, 14770310
MAR05521: transport of homoserine and methionine (cytosol to extracellular) | homoserine [cytosol] + methionine [extracellular] ⇌ homoserine [extracellular] + methionine [cytosol] | several | - | SLC7A5 | 14770309, 14770310
MAR05531: transport of homoserine and tryptophan (cytosol to extracellular) | homoserine [cytosol] + tryptophan [extracellular] ⇌ homoserine [extracellular] + tryptophan [cytosol] | several | - | SLC7A5 | 14770309, 14770310
MAR05540: transport of homoserine and phenylalanine (cytosol to extracellular) | homoserine [cytosol] + phenylalanine [extracellular] ⇌ homoserine [extracellular] + phenylalanine [cytosol] | several | - | SLC7A5 | 14770309, 14770310
MAR05548: transport of homoserine and tyrosine (cytosol to extracellular) | homoserine [cytosol] + tyrosine [extracellular] ⇌ homoserine [extracellular] + tyrosine [cytosol] | several | - | SLC7A5 | 14770309, 14770310
MAR05566: transport of homoserine and proline (cytosol to extracellular) | homoserine [cytosol] + proline [extracellular] ⇌ homoserine [extracellular] + proline [cytosol] | several | - | - | 14770309, 14770310
MAR05573: transport of homoserine and valine (cytosol to extracellular) | homoserine [cytosol] + valine [extracellular] ⇌ homoserine [extracellular] + valine [cytosol] | several | - | SLC7A5 | 14770309, 14770310
MAR05575: transport of homoserine and threonine (cytosol to extracellular) | homoserine [cytosol] + threonine [extracellular] ⇌ homoserine [extracellular] + threonine [cytosol] | several | - | - | 14770309, 14770310
MAR05577: transport of homoserine and isoleucine (cytosol to extracellular) | homoserine [cytosol] + isoleucine [extracellular] ⇌ homoserine [extracellular] + isoleucine [cytosol] | several | - | SLC7A5 | 14770309, 14770310
MAR05800: transport of homoserine and serine (cytosol to extracellular) | homoserine [extracellular] + Na+ [extracellular] + serine [cytosol] → homoserine [cytosol] + Na+ [cytosol] + serine [extracellular] | several | - | - | 14770309, 14770310
MAR05645: transport of homoserine and serine (cytosol to extracellular) | homoserine [cytosol] + Na+ [extracellular] + serine [extracellular] → homoserine [extracellular] + Na+ [cytosol] + serine [cytosol] | several | - | SLC7A5 | 14770309, 14770310
MAR05807: transport of homoserine and proline (cytosol to extracellular) | homoserine [extracellular] + Na+ [extracellular] + proline [cytosol] → homoserine [cytosol] + Na+ [cytosol] + proline [extracellular] | several | - | - | 14770309, 14770310
MAR05660: transport of homoserine and methionine (cytosol to extracellular) | homoserine [cytosol] + methionine [extracellular] + Na+ [extracellular] → homoserine [extracellular] + methionine [cytosol] + Na+ [cytosol] | several | - | SLC7A5 | 14770309, 14770310
MAR05810: transport of homoserine and threonine (cytosol to extracellular) | homoserine [extracellular] + Na+ [extracellular] + threonine [cytosol] → homoserine [cytosol] + Na+ [cytosol] + threonine [extracellular] | several | - | - | 14770309, 14770310
MAR05675: transport of homoserine and tryptophan (cytosol to extracellular) | homoserine [cytosol] + Na+ [extracellular] + tryptophan [extracellular] → homoserine [extracellular] + Na+ [cytosol] + tryptophan [cytosol] | several | - | SLC7A5 | 14770309, 14770310
MAR05897: transport of homoserine and lysine (cytosol to extracellular) | homoserine [extracellular] + lysine [cytosol] + Na+ [extracellular] → homoserine [cytosol] + lysine [extracellular] + Na+ [cytosol] | several | - | SLC7A6 | 14770309, 14770310
MAR05690: transport of homoserine and phenylalanine (cytosol to extracellular) | homoserine [cytosol] + Na+ [extracellular] + phenylalanine [extracellular] → homoserine [extracellular] + Na+ [cytosol] + phenylalanine [cytosol] | several | - | - | 14770309, 14770310
MAR05899: transport of homoserine and ornithine (cytosol to extracellular) | homoserine [extracellular] + Na+ [extracellular] + ornithine [cytosol] → homoserine [cytosol] + Na+ [cytosol] + ornithine [extracellular] | several | - | SLC7A6 | 14770309, 14770310
MAR05705: transport of homoserine and tyrosine (cytosol to extracellular) | homoserine [cytosol] + Na+ [extracellular] + tyrosine [extracellular] → homoserine [extracellular] + Na+ [cytosol] + tyrosine [cytosol] | several | - | - | 14770309, 14770310
MAR02299: Vesicular Transport | tyrosine [cytosol] → tyrosine [mitochondria] | several | - | - | 10049700, 10574970, 11389679, 11557028, 11564694, 12824232, 12930836, 14574404, 16288981, 911815
MAR05074: transport of tyrosine (cytosol to extracellular) | tyrosine [cytosol] ⇌ tyrosine [extracellular] | several | - | (SLC7A8 and SLC3A2) or SLC7A5 or SLC16A10 or SLC36A1 or SLC43A1 or SLC7A7 | 12930836, 16288981, 911815, 10049700, 10574970, 11389679, 11557028, 11564694, 12824232, 14574404
MAR05318: transport of tyrosine (cytosol to extracellular) | Na+ [extracellular] + tyrosine [extracellular] → Na+ [cytosol] + tyrosine [cytosol] | several | - | SLC6A19 | -
MAR05099: transport of tyrosine (cytosol to mitochondria) | H+ [inner mitochondria] + tyrosine [cytosol] → H+ [mitochondria] + tyrosine [mitochondria] | several | - | - | 12930836, 16288981, 911815, 10049700, 10574970, 11389679, 11557028, 11564694, 12824232, 14574404
MAR05503: transport of serine and tyrosine (cytosol to extracellular) | serine [cytosol] + tyrosine [extracellular] ⇌ serine [extracellular] + tyrosine [cytosol] | several | - | SLC7A5 | 14770309, 14770310
MAR05079: transport of serine (cytosol to extracellular) | serine [extracellular] → serine [cytosol] | several | - | (SLC7A8 and SLC3A2) or SLC7A5 or SLC36A1 or SLC7A10 or SLC43A1 or SLC7A7 | 12930836, 16288981, 911815, 10049700, 10574970, 11389679, 11557028, 11564694, 12824232, 14574404
MAR04468: transport of serine (cytosol to peroxisome) | serine [cytosol] ⇌ serine [peroxisome] | several | - | PXMP2 | 19352492
MAR05114: transport of serine (cytosol to mitochondria) | serine [cytosol] → serine [mitochondria] | several | - | SFXN1 or SFXN3 | 30442778
MAR05500: transport of methionine and serine (cytosol to extracellular) | methionine [cytosol] + serine [extracellular] ⇌ methionine [extracellular] + serine [cytosol] | several | - | SLC7A5 | 14770309, 14770310
MAR05324: transport of methionine (cytosol to extracellular) | methionine [extracellular] + Na+ [extracellular] → methionine [cytosol] + Na+ [cytosol] | several | - | SLC6A15 or SLC38A1 or SLC38A2 or SLC38A4 or SLC6A19 or SLC22A5 | 12845534
MAR05073: transport of methionine (cytosol to extracellular) | methionine [cytosol] → methionine [extracellular] | several | - | (SLC7A8 and SLC3A2) or SLC7A5 or SLC36A1 or SLC43A1 or SLC43A2 | 12930836, 16288981, 911815, 10049700, 10574970, 11389679, 11557028, 11564694, 12824232, 14574404
MAR05512: transport of methionine and tryptophan (cytosol to extracellular) | methionine [cytosol] + tryptophan [extracellular] ⇌ methionine [extracellular] + tryptophan [cytosol] | several | - | SLC7A5 | 14770309, 14770310
MAR05513: transport of methionine and phenylalanine (cytosol to extracellular) | methionine [cytosol] + phenylalanine [extracellular] ⇌ methionine [extracellular] + phenylalanine [cytosol] | several | - | SLC7A5 | 14770309, 14770310
MAR05514: transport of methionine and tyrosine (cytosol to extracellular) | methionine [cytosol] + tyrosine [extracellular] ⇌ methionine [extracellular] + tyrosine [cytosol] | several | - | SLC7A5 | 14770309, 14770310
MAR05517: transport of methionine and proline (cytosol to extracellular) | methionine [cytosol] + proline [extracellular] ⇌ methionine [extracellular] + proline [cytosol] | several | - | SLC7A5 | 14770309, 14770310
MAR05519: transport of methionine and valine (cytosol to extracellular) | methionine [cytosol] + valine [extracellular] ⇌ methionine [extracellular] + valine [cytosol] | several | - | SLC7A5 | 14770309, 14770310
MAR05520: transport of methionine and threonine (cytosol to extracellular) | methionine [cytosol] + threonine [extracellular] ⇌ methionine [extracellular] + threonine [cytosol] | several | - | SLC7A5 | 14770309, 14770310
MAR05522: transport of isoleucine and methionine (cytosol to extracellular) | isoleucine [cytosol] + methionine [extracellular] ⇌ isoleucine [extracellular] + methionine [cytosol] | several | - | SLC7A5 | 14770309, 14770310
MAR05092: transport of isoleucine (cytosol to extracellular) | isoleucine [cytosol] ⇌ isoleucine [extracellular] | several | - | (SLC7A8 and SLC3A2) or SLC7A5 or SLC36A1 or SLC43A1 or SLC7A7 or SLC43A2 | 12930836, 16288981, 911815, 10049700, 10574970, 11389679, 11557028, 11564694, 12824232, 14574404
MAR05316: transport of isoleucine (cytosol to extracellular) | isoleucine [extracellular] + Na+ [extracellular] → isoleucine [cytosol] + Na+ [cytosol] | several | - | SLC6A15 or SLC6A19 | 12930836, 17322374
MAR01464: Transport of Isoleucine, Mitochondrial | isoleucine [cytosol] ⇌ isoleucine [mitochondria] | several | 1.1.1.42 | - | 11004451
MAR05107: transport of isoleucine (cytosol to mitochondria) | H+ [inner mitochondria] + isoleucine [cytosol] → H+ [mitochondria] + isoleucine [mitochondria] | several | - | - | -
MAR05511: transport of isoleucine and serine (cytosol to extracellular) | isoleucine [cytosol] + serine [extracellular] ⇌ isoleucine [extracellular] + serine [cytosol] | several | - | SLC7A5 | 14770309, 14770310
MAR05532: transport of isoleucine and tryptophan (cytosol to extracellular) | isoleucine [cytosol] + tryptophan [extracellular] ⇌ isoleucine [extracellular] + tryptophan [cytosol] | several | - | SLC7A5 | 14770309, 14770310
MAR05541: transport of isoleucine and phenylalanine (cytosol to extracellular) | isoleucine [cytosol] + phenylalanine [extracellular] ⇌ isoleucine [extracellular] + phenylalanine [cytosol] | several | - | SLC7A5 | 14770309, 14770310
MAR05549: transport of isoleucine and tyrosine (cytosol to extracellular) | isoleucine [cytosol] + tyrosine [extracellular] ⇌ isoleucine [extracellular] + tyrosine [cytosol] | several | - | SLC7A5 | 14770309, 14770310
MAR05562: transport of isoleucine and leucine (cytosol to extracellular) | isoleucine [cytosol] + leucine [extracellular] ⇌ isoleucine [extracellular] + leucine [cytosol] | several | - | SLC7A5 | 14770309, 14770310
MAR05567: transport of isoleucine and proline (cytosol to extracellular) | isoleucine [cytosol] + proline [extracellular] ⇌ isoleucine [extracellular] + proline [cytosol] | several | - | SLC7A5 | 14770309, 14770310
MAR05574: transport of isoleucine and valine (cytosol to extracellular) | isoleucine [cytosol] + valine [extracellular] ⇌ isoleucine [extracellular] + valine [cytosol] | several | - | SLC7A5 | 14770309, 14770310
MAR05576: transport of isoleucine and threonine (cytosol to extracellular) | isoleucine [cytosol] + threonine [extracellular] ⇌ isoleucine [extracellular] + threonine [cytosol] | several | - | SLC7A5 | 14770309, 14770310
MAR05815: transport of isoleucine and serine (cytosol to extracellular) | isoleucine [extracellular] + Na+ [extracellular] + serine [cytosol] → isoleucine [cytosol] + Na+ [cytosol] + serine [extracellular] | several | - | - | 14770309, 14770310
MAR05646: transport of isoleucine and serine (cytosol to extracellular) | isoleucine [cytosol] + Na+ [extracellular] + serine [extracellular] → isoleucine [extracellular] + Na+ [cytosol] + serine [cytosol] | several | - | SLC7A6 or SLC7A5 | 14770309, 14770310
MAR05817: transport of isoleucine and tryptophan (cytosol to extracellular) | isoleucine [extracellular] + Na+ [extracellular] + tryptophan [cytosol] → isoleucine [cytosol] + Na+ [cytosol] + tryptophan [extracellular] | several | - | SLC7A6 | 14770309, 14770310
MAR05661: transport of isoleucine and methionine (cytosol to extracellular) | isoleucine [cytosol] + methionine [extracellular] + Na+ [extracellular] → isoleucine [extracellular] + methionine [cytosol] + Na+ [cytosol] | several | - | SLC7A6 or SLC7A5 | 14770309, 14770310
MAR05819: transport of isoleucine and tyrosine (cytosol to extracellular) | isoleucine [extracellular] + Na+ [extracellular] + tyrosine [cytosol] → isoleucine [cytosol] + Na+ [cytosol] + tyrosine [extracellular] | several | - | SLC7A6 | 14770309, 14770310
MAR05676: transport of isoleucine and tryptophan (cytosol to extracellular) | isoleucine [cytosol] + Na+ [extracellular] + tryptophan [extracellular] → isoleucine [extracellular] + Na+ [cytosol] + tryptophan [cytosol] | several | - | SLC7A6 or SLC7A5 | 14770309, 14770310
MAR05822: transport of isoleucine and proline (cytosol to extracellular) | isoleucine [extracellular] + Na+ [extracellular] + proline [cytosol] → isoleucine [cytosol] + Na+ [cytosol] + proline [extracellular] | several | - | - | 14770309, 14770310
MAR05691: transport of isoleucine and phenylalanine (cytosol to extracellular) | isoleucine [cytosol] + Na+ [extracellular] + phenylalanine [extracellular] → isoleucine [extracellular] + Na+ [cytosol] + phenylalanine [cytosol] | several | - | SLC7A6 | 14770309, 14770310
MAR05824: transport of isoleucine and valine (cytosol to extracellular) | isoleucine [extracellular] + Na+ [extracellular] + valine [cytosol] → isoleucine [cytosol] + Na+ [cytosol] + valine [extracellular] | several | - | - | 14770309, 14770310
MAR05706: transport of isoleucine and tyrosine (cytosol to extracellular) | isoleucine [cytosol] + Na+ [extracellular] + tyrosine [extracellular] → isoleucine [extracellular] + Na+ [cytosol] + tyrosine [cytosol] | several | - | SLC7A6 | 14770309, 14770310
MAR05825: transport of isoleucine and threonine (cytosol to extracellular) | isoleucine [extracellular] + Na+ [extracellular] + threonine [cytosol] → isoleucine [cytosol] + Na+ [cytosol] + threonine [extracellular] | several | - | - | 14770309, 14770310